SRR9220302.asm1 (Gibbons-Lab/2021_microbiome_course_data), a genome-scale metabolic model of an organism or community that the file does not name: subsystems with one or two reactions
The model file names no subsystems; reactions are grouped by the subsystem or pathway that their identifiers have in BiGG, VMH, KEGG or MetaCyc, so a group may be only a fragment of its pathway.

1 2 Propanediol Catabolism
- (R)-Propane-1,2-diol → H2O + Propanal in the cytosol. R Propane 1 2 diol dehydratase, no gene assigned.

Pantothenate and CoA biosynthesis
- 2-Dehydropantoate ⇌ 3-Methyl-2-oxobutanoate + Formaldehyde in the cytosol. 2-dehydropantoate formaldehyde-lyase (3-methyl-2-oxobutanoate-forming) (EC 2.1.2.11, 4.1.2.12), no gene assigned.

Ubiquinone and other terpenoid-quinone biosynthesis
- 2-Oxoglutarate + H+ + Isochorismate ⇌ 2-Succinyl-6-hydroxy-2,4-cyclohexadiene-1-carboxylate + CO2 + Pyruvate in the cytosol. 2 succinyl 6 hydroxy 2 4 cyclohexadiene 1 carboxylate synthase (EC 2.2.1.9, 2.5.1.64, 4.1.1.71, 4.1.3.-, 4.2.99.20), no gene assigned.
- All-trans-Heptaprenyl diphosphate + Isopentenyl diphosphate → All-trans-Octaprenyl diphosphate + Diphosphate in the cytosol. R05611, no gene assigned.

Urea cycle and metabolism of amino groups
- 4-Aminobutanal + H2O + NADP+ ⇌ 4-Aminobutanoate + 2 H+ + NADPH in the cytosol. 4-Aminobutyraldehyde:NAD+ oxidoreductase (EC 1.2.1.3), encoded by k141_59_27.

Aromatic Acid Breakdown
- 4-Hydroxyphenylacetaldehyde + H2O + NAD+ ⇌ 4-Hydroxyphenylacetate + 2 H+ + NADH in the cytosol. Aldehyde dehydrogenase  4 hydroxyphenylacetaldehyde  NAD (EC 1.2.1.53), encoded by k141_59_27.

Aminosugars metabolism
- N-Acetyl-D-glucosamine 6-phosphate ⇌ N-Acetyl-D-glucosamine 1-phosphate in the cytosol. Phosphoacetylglucosamine mutase (EC 5.4.2.3), encoded by k141_73_16.

Selenoamino acid metabolism
- O-Acetyl-L-serine + Selenide → Acetate + Selenocysteine in the cytosol. O3-Acetyl-L-serine acetate-lyase (adding hydrogen sulfide), cytosol (EC 2.5.1.47), encoded by k141_86_8.
- NADPH + Selenocysteine → L-Alanine + NADP+ + Selenide in the cytosol. Selenocysteine lyase (nadph), encoded by k141_46_102.

Alternate Carbon, Butanediol Metabolism
- R Acetoin + CoA + NAD+ → Acetaldehyde + Acetyl-CoA + H+ + NADH in the cytosol. Acetoin dehydrogenase, encoded by k141_51_21.

Pyruvate Met
- Acetyl phosphate + H2O → Acetate + H+ + Phosphate in the cytosol. Acylphosphatase (2) (EC 3.6.1.7), encoded by k141_39_3.

Lysine biosynthesis
- L-Glutamate + N-Acetyl-L-2-amino-6-oxopimelate ⇌ 2-Oxoglutarate + N6-Acetyl-LL-2,6-diaminoheptanedioate in the cytosol. E N-acetyl-L,L-diaminopimelate aminotransferase (EC 2.6.1.-), encoded by k141_59_90.
- H2O + N6-Acetyl-LL-2,6-diaminoheptanedioate ⇌ LL-2,6-Diaminoheptanedioate + Acetate in the cytosol. N-acetyl-L,L-diaminopimelate deacetylase (EC 3.5.1.47), encoded by k141_46_11.

aminophosphonate metabolism
- 2-Aminoethylphosphonate + Pyruvate → Phosphonoacetaldehyde + L-Alanine + H+ in the cytosol. 2 aminoethylphosphonate pyruvate transaminase (EC 2.6.1.37), no gene assigned.

Coenzymes and prosthetic groups
- 5-amino-1-(5-phospho-D-ribosyl)imidazole + H2O → 4-Amino-5-hydroxymethyl-2-methylpyrimidine + Glycolaldehyde + 0.5 O2 + Phosphate in the cytosol. 4 amino 5 hydroxymethyl 2 methylpyrimidine synthetase, encoded by k141_42_16.

Amino acid metabolism: Cysteine and Methionine metabolism
- O Acetyl L homoserine + Hydrogen sulfide → Acetate + L-Homocysteine + H+ in the cytosol. O-aceytlhomoserine thiol lyase, encoded by k141_46_33.

IMP Biosynthesis
- 5-amino-1-(5-phospho-D-ribosyl)imidazole + CO2 ⇌ 5-amino-1-(5-phospho-D-ribosyl)imidazole-4-carboxylate + H+ in the cytosol. Phosphoribosylaminoimidazole carboxylase (EC 4.1.1.21), encoded by k141_59_21 or k141_59_22 or (k141_59_21 and k141_59_22).

Stickland Reaction
- (S)-3-Methyl-2-oxopentanoate + L-Glutamate ⇌ 2-Oxoglutarate + L-Isoleucine in the cytosol. Branched-chain-amino-acid transaminase, encoded by k141_46_119.
- 2-Oxoglutarate + D-Alanine ⇌ D-Glutamate + Pyruvate in the cytosol. D-alanine transaminase (EC 2.6.1.21), encoded by k141_11_29.

Glycerolipid metabolism
- D-Glyceraldehyde + H+ + NADPH ⇌ Glycerol + NADP+ in the cytosol. Alcohol dehydrogenase  glycerol  NADP (EC 1.1.1.2, 1.1.1.21, 1.1.1.372, 1.1.1.72), encoded by k141_26_18 or k141_33_37 or k141_36_4 or k141_39_1 or k141_59_39 or k141_64_3.
- D-Glyceraldehyde + H2O + NAD+ → (R)-Glycerate + 2 H+ + NADH in the cytosol. D-Glyceraldehyde dehydrogenase (EC 1.2.1.3), encoded by k141_59_27.

Lysine degradation
- H2O + (S)-Methylmalonate semialdehyde + NAD+ ⇌ 2 H+ + Methylmalonate + NADH in the cytosol. ALDH_1, no gene assigned.
- Glutaryl-CoA mitochondria ⇌ Crotonoyl-CoA + CO2 + H+ in the cytosol. GCDH, no gene assigned.

Other Amino Acid Metabolism
- Acetamide + H2O → Acetate + Ammonium in the cytosol. Amidase (EC 3.5.1.4), encoded by k141_56_18.
- Choline + NAD+ → Betaine aldehyde + H+ + NADH in the cytosol. Choline dehydrogenase (EC 1.1.1.1), encoded by k141_33_37 or k141_36_4.

Phenylalanine, tyrosine and tryptophan biosynthesis
- Chorismate + Ammonium → Anthranilate + H2O + H+ + Pyruvate in the cytosol. Anthranilate synthase 2 (EC 4.1.3.27), encoded by k141_25_20 or k141_6_15 or (k141_25_20 and k141_6_15).

beta-Alanine metabolism
- Beta-Alanine + Pyruvate ⇌ L-Alanine + Malonate semialdehyde in the cytosol. B alanine pyruvate aminotransferase (EC 2.6.1.18), encoded by k141_69_8.

Cofactor and Prosthetic Group Biosynthesis, Pantothenate and CoA Biosynthesis
- ATP + H+ + Pantetheine 4'-phosphate → Dephospho-CoA + Diphosphate in the cytosol. ATP:pantetheine-4'-phosphate adenylyltransferase (EC 2.7.7.3), encoded by k141_56_137.

Cell Envelope Biosynthesis, Cellulose Metabolism
- Cellobiose + H2O → 2 D-Glucose in the periplasm. Beta glucosidase  periplasmic, encoded by k141_15_5.

Other function
- Choline + FAD → Betaine aldehyde + FADH2 in the cytosol. Choline dehydrogenase  FAD dependent (EC 1.1.99.1), encoded by k141_75_15.

Carbon metabolism
- Carbon monoxide + 2 Oxidized ferredoxin + H2O ⇌ CO2 + 2 Reduced ferredoxin + 2 H+ in the cytosol. MNXR26399, no gene assigned.

Membrane bioenergetics
- 2 H+ [cytosol] + Menaquinol 7 [cytosol] + 0.5 O2 [cytosol] → H2O [cytosol] + 2 H+ [extracellular space] + Menaquinone 7 [cytosol]. Menaquinol oxidase  71 protons, encoded by k141_18_2.
- FMN C17H19N4O9P + H+ + NADPH → Flavin mononucleotide reduced C17H21N4O9P + NADP+ in the cytosol. FMN reductase  NADPH dependent, no gene assigned.

Alternate Carbon and Nitrogen source, Ectoine Metabolism
- L-2,4-Diaminobutanoate + 2-Oxoglutarate + H+ ⇌ L-Aspartate 4-semialdehyde + L-Glutamate in the cytosol. DABA aminotransferase, encoded by k141_69_8.

One carbon pool by folate
- 7,8-Dihydrofolate + H+ + NADH → NAD+ + 5,6,7,8-Tetrahydrofolate in the cytosol. Dihydrofolate reductase (NAD+) (EC 1.5.1.3), encoded by k141_36_13.
- S Aminomethyldihydrolipoylprotein CH6NS2X + 5,6,7,8-Tetrahydrofolate → Dihydrolipolprotein H2S2X + 5,10-Methylenetetrahydrofolate + Ammonium in the cytosol. Glycine cleavage complex (EC 2.1.2.10), no gene assigned.

Alternate Carbon, Ascorbate and Aldarate Metabolism
- 2,5-diketo-D-gluconate + H+ + NADPH → 2-Dehydro-D-gluconate + NADP+ in the cytosol. 2 5 diketo D gluconate reductase, encoded by k141_26_18.

Alternate Carbon and Nitrogen source, D Amino acids Metabolism
- L-Methionine ⇌ D-Methionine in the cytosol. Methionine racemase, no gene assigned.

Pyrimidine catabolism
- 5,6-dihydrouracil + NADP+ ⇌ H+ + NADPH + Uracil in the cytosol. Dihydrouracil dehydrogenase (NADP) (EC 1.3.1.2), encoded by k141_71_4 or (k141_12_10 and k141_71_4).

Methionine Salvage
- 2,3-diketo-5-methylthio-1-phosphopentane + H2O → 1,2-Dihydroxy-5-(methylthio)pent-1-en-3-one + Phosphate in the cytosol. Enolase-phosphatase E1 (EC 3.1.3.77), no gene assigned.

Energy Production and Conversion
- FADH2 + Menaquinone 7 → FAD + Menaquinol 7 in the cytosol. FADH2 dehydrogenase (menaquinone 7 as acceptor), no gene assigned.
- Glyceraldehyde 3-phosphate + NAD+ + Phosphate → 3-Phospho-D-glyceroyl phosphate + NADH + H+ in the cytosol. Glyceraldehyde-3-phosphate dehydrogenase, encoded by k141_39_81.

Cholesterol metabolism
- Farnesyl diphosphate + Isopentenyl diphosphate → Geranylgeranyl diphosphate + Diphosphate in the cytosol. Farnesyltranstransferase (EC 2.5.1.29), encoded by k141_11_34 or k141_42_29.
- Acetoacetyl-CoA + Acetyl-CoA + H2O → CoA + H+ + Hydroxymethylglutaryl CoA in the cytosol. Hydroxymethylglutaryl CoA synthase (EC 2.3.3.10), no gene assigned.

Glucan Metabolism
- Beta-1,3/1,4-glucan (Barley, n=4, Glc beta1->3,4 Glc) + 3 H2O → 4 D-Glucose in the cytosol. Glucan hydrolysis by beta-1,4- and beta-1,3 glucosidase, encoded by k141_15_5 or k141_75_2.
- Beta-1,3/1,4-glucan (Barley, n=6, Glc beta1->3,4 Glc) + 5 H2O → 6 D-Glucose in the cytosol. Glucan hydrolysis by beta-1,4- and beta-1,3 glucosidase, encoded by k141_15_5 or k141_75_2.

Glutathione metabolism
- 2 Reduced glutathione + Hydrogen peroxide → Oxidized glutathione + 2 H2O in the cytosol. Glutathione peridoxase (EC 1.11.1.9), encoded by k141_69_1.

Hydrogen production
- H+ + NADPH ⇌ Hydrogen + NADP+ in the cytosol. Bidirectional [NiFe] Hydrogenase (EC 1.12.1.3, 1.12.1.5), no gene assigned.

Lipids
- 3-Hydroxy-2-methylpropanoate + NAD+ → H+ + S Methylmalonate semialdehyde + NADH in the cytosol. 3 hydroxyacyl CoA dehydrogenase, no gene assigned.
- Acetyl-CoA + 17 H+ + 6 Malonyl CoA + 12 NADPH → 6 CO2 + 7 CoA + 5 H2O + 12 NADP+ + Tetradecanoate (n-C14:0) in the cytosol. B-ketoacyl synthetase (n-C14:0) (EC 2.3.1.41), encoded by k141_53_27.

Phenylacetyl-CoA pathway
- (3S)-3-Hydroxyadipyl-CoA → Hydrogen + 3-Oxoadipyl-CoA in the cytosol. 3-hydroxyadipyl-CoA dehydrogenase, encoded by k141_42_72.

Sulfite metabolism
- Mercaptopyruvate + Sulfite → Pyruvate + Thiosulfate in the cytosol. 3-Mercaptopyruvate:Cyanide Sulfurtransferase, no gene assigned.

Citrate cycle (TCA cycle)
- Isocitrate + NAD+ ⇌ 2-Oxoglutarate + CO2 + NADH in the cytosol. Isocitrate dehydrogenase (NAD) (EC 1.1.1.286, 1.1.1.41), encoded by k141_73_50.

Fatty acid elongation
- Acetyl-CoA + 20 H+ + 7 Malonyl CoA + 14 NADPH → 7 CO2 + 8 CoA + 6 H2O + Hexadecanoate (n-C16:0) + 14 NADP+ in the cytosol. B-ketoacyl synthetase (palmitate, n-C16:0) (EC 2.3.1.41, 2.3.1.85), encoded by k141_53_27.

L-alpha-aminoadipic acid (L-AAA) biosynthesis
- 2-Oxoglutarate + L-Lysine ⇌ L 2 Aminoadipate 6 semialdehyde + L-Glutamate in the cytosol. R00457, no gene assigned.

Laminarine Metabolism
- H2O + Laminaribiose → 2 D-Glucose in the cytosol. Laminaribiase, encoded by k141_15_5 or k141_75_2.

Mannan Metabolism
- H2O + Mannotriose (beta-1,4) → D-Mannose + Mannobiose (beta-1,4) in the cytosol. Mannase, no gene assigned.
- H2O + Mannobiose (beta-1,4) → 2 D-Mannose in the cytosol. Mannase, no gene assigned.

Alternate Carbon
- D-Mannose ⇌ D-Glucose in the cytosol. Manose epimerase, encoded by k141_39_53.

Terpenoid backbone biosynthesis
- 2-C-methyl-D-erythritol 2,4-cyclodiphosphate + Reduced ferredoxin + H+ ⇌ Oxidized ferredoxin + 1-hydroxy-2-methyl-2-(E)-butenyl 4-diphosphate + H2O in the cytosol. MECDPDH4E, encoded by k141_42_32.
- 2-C-methyl-D-erythritol 2,4-cyclodiphosphate + NADPH → 1-hydroxy-2-methyl-2-(E)-butenyl 4-diphosphate + H2O + NADP+ in the cytosol. 2C-methyl-D-erythritol 2,4 cyclodiphosphate dehydratase, encoded by k141_42_32.

Inositol phosphate metabolism
- D-Glucose 6-phosphate ⇌ 1D-myo-Inositol 3-phosphate in the cytosol. 1D-myo-inositol-3-phosphate lyase (isomerizing) (EC 5.5.1.4), no gene assigned.
- H2O + 1D-myo-Inositol 3-phosphate → Myo-Inositol + Phosphate in the cytosol. 1D-myo-Inositol 3-phosphate phosphohydrolase (EC 3.1.3.25), encoded by k141_42_151.

Propanoate metabolism
- CoA + (S)-Methylmalonate semialdehyde + NAD+ → CO2 + NADH + Propanoyl-CoA in the cytosol. (S)-Methylmalonate semialdehyde:NAD+ oxidoreductase (CoA-propanoylating) (EC 1.2.1.27), no gene assigned.
- ATP + Bicarbonate + Propanoyl-CoA → ADP + H+ + (S)-Methylmalonyl-CoA + Phosphate in the cytosol. Propionyl-CoA carboxylase (EC 6.4.1.3), encoded by k141_18_12 or (k141_18_12 and k141_18_13).

Sulfur metabolism
- Methanethiol + 3 H2O + 3 NADP+ ⇌ 4 H+ + Methanesulfonate + 3 NADPH in the cytosol. Metanesulfonate reductase  NADPH2 (EC 1.8.2.2), no gene assigned.
- 2 H+ + Adenosine 3',5'-bisphosphate + Sulfate ⇌ H2O + 3'-Phosphoadenylyl sulfate in the cytosol. PAPSSH (EC 3.6.2.2), no gene assigned.

Channel-type facilitator
- Nitrite [cytosol] ⇌ Nitrite [extracellular space]. Nitrite transport, extracellular, no gene assigned.
- Zinc [extracellular space] → Zinc [cytosol]. Cation Diffusion Facilitator (Cdf) Tcdb:2.A.4.2.3, encoded by k141_11_7.

Other
- H+ + Ammonia ⇌ Ammonium in the cytosol. Ammomnium proton dissociation, spontaneous (no gene).

NO3 transport
- Nitrate [extracellular space] ⇌ Nitrate [cytosol]. Nitrate transport, extracellular, no gene assigned.

Biomass and maintenance functions
- ATP + H2O → ADP + H+ + Phosphate in the cytosol. Nucleoside-triphosphatase (ATP) (EC 3.6.1.15, 3.6.1.3, 3.6.1.5, 3.6.1.8, 3.6.3.1, 3.6.3.10, 3.6.3.11, 3.6.3.12, 3.6.3.14, 3.6.3.15, 3.6.3.16, 3.6.3.17, 3.6.3.18, 3.6.3.19, 3.6.3.2, 3.6.3.20, 3.6.3.21, 3.6.3.22, 3.6.3.23, 3.6.3.24, 3.6.3.25, 3.6.3.26, 3.6.3.27, 3.6.3.28, 3.6.3.29, 3.6.3.3, 3.6.3.30, 3.6.3.31, 3.6.3.32, 3.6.3.33, 3.6.3.34, 3.6.3.35, 3.6.3.36, 3.6.3.37, 3.6.3.38, 3.6.3.39, 3.6.3.4, 3.6.3.40, 3.6.3.41, 3.6.3.42, 3.6.3.43, 3.6.3.44, 3.6.3.46, 3.6.3.47, 3.6.3.48, 3.6.3.49, 3.6.3.5, 3.6.3.50, 3.6.3.51, 3.6.3.52, 3.6.3.53, 3.6.3.54, 3.6.3.6, 3.6.3.7, 3.6.3.8, 3.6.3.9, 3.6.4.1, 3.6.4.10, 3.6.4.11, 3.6.4.12, 3.6.4.13, 3.6.4.2, 3.6.4.3, 3.6.4.4, 3.6.4.5, 3.6.4.6, 3.6.4.7, 3.6.4.8, 3.6.4.9), encoded by k141_53_20.
- ATP + H2O → ADP + H+ + Phosphate in the cytosol. ATP maintenance requirement (EC 3.6.1.15, 3.6.1.3, 3.6.1.5), no gene assigned.

Nitrite metabolism
- Nitrate + Reduced thioredoxin → H2O + Nitrite + Oxidized thioredoxin in the cytosol. NTRARz, encoded by k141_69_1.

ORN transport
- ATP [cytosol] + H2O [cytosol] + Ornithine [extracellular space] → ADP [cytosol] + H+ [cytosol] + Ornithine [cytosol] + Phosphate [cytosol]. Ornithine transport via ABC system (EC 3.6.3.21), encoded by k141_42_51.

TCA cycle
- ATP + Bicarbonate + Pyruvate → ADP + H+ + Oxaloacetate + Phosphate in the cytosol. Pyruvate carboxylase (EC 6.4.1.1), encoded by k141_18_13.
- Dihydrolipoamide + NAD+ → H+ + Lipoamide + NADH in the cytosol. Pyruvate dehydrogenase (dihydrolipoamide dehydrogenase) reversible (EC 1.8.1.4), encoded by k141_36_50 or k141_59_77.

Glycolysis
- CoA + FMN C17H19N4O9P + H+ + Pyruvate → Acetyl-CoA + CO2 + Reduced FMN in the cytosol. PDH2, no gene assigned.

Gluconeogenesis
- H+ + Lipoamide + Pyruvate → S-Acetyldihydrolipoamide + CO2 in the cytosol. Pyruvate dehydrogenase (lipoamide) (EC 1.2.4.1), encoded by k141_36_50.
- S-Acetyldihydrolipoamide + CoA ⇌ Acetyl-CoA + Dihydrolipoamide in the cytosol. Pyruvate dehydrogenase (dihydrolipoamide) reversible (EC 2.3.1.12, 2.3.1.168), no gene assigned.

Vitamin B6 metabolism
- Pyridoxamine + Pyruvate ⇌ L-Alanine + Pyridoxal in the cytosol. Pyridoxamine-pyruvic transaminase, no gene assigned.
- H+ + NADPH + Pyridoxal → NADP+ + Pyridoxine in the cytosol. Pyridoxine:NADP+ 4-oxidoreductase (EC 1.1.1.65), encoded by k141_56_139.

Phenylalanine metabolism
- H2O + O2 + Phenethylamine → Hydrogen peroxide + Ammonium + Phenylacetaldehyde in the cytosol. Phenethylamine oxidase (EC 1.4.3.21, 1.4.3.22, 1.4.3.4, 1.4.3.6), no gene assigned.

Pyruvate metabolism/TCA Reactions
- Bicarbonate + Phosphoenolpyruvate → Oxaloacetate + Phosphate in the cytosol. Phosphoenolpyruvate carboxylase, encoded by k141_9_10.

Phosphonate and phosphate metabolism
- Phosphonoacetaldehyde + H2O + H+ + NAD+ → NADH + Phosphonoacetate in the cytosol. PHHL2, encoded by k141_59_27.
- H2O + Phosphonoacetate ⇌ Acetate + 3 H+ + Phosphate in the cytosol. PHHL, no gene assigned.

Calvin cycle/Pentose phosphate pathway
- D-Fructose 6-phosphate + Phosphate → Acetyl phosphate + D-Erythrose 4-phosphate + H2O in the cytosol. Phosphoketolase (fructose-6-phosphate utilizing), encoded by k141_46_5.

Inorganic polyphosphates metabolism
- 47 GDP + Polyphosphate 50 → 47 GTP + Inorganic triphosphate in the cytosol. Polyphosphate utilization  GDP dependent, encoded by k141_22_19.
- 47 ATP + Inorganic triphosphate ⇌ 47 ADP + Polyphosphate 50 in the cytosol. Polyphosphate kinase  PolyP synthesis, encoded by k141_22_19.

Translation
- Alpha-D-Ribose 5-phosphate + Uracil → H2O + Pseudouridine 5 phosphate in the cytosol. Pseudouridylate synthase, encoded by k141_42_7 or k141_73_3.

Raffinose Metabolism
- H2O + Raffinose → D-Fructose + Melibiose in the cytosol. Raffinose hydrolyzing enzyme (EC 3.2.1.26), encoded by k141_42_25.

Alternate Carbon source
- H2O + Raffinose → D-Fructose + Melibiose in the periplasm. Raffinose hydrolase (EC 3.2.1.26), encoded by k141_42_25.

Oxidoreduction of electron transfer metabolites
- H+ + NADPH + Succinyl-CoA ⇌ CoA + NADP+ + Succinic semialdehyde in the cytosol. Succinyl-coA reductase (NADPH) (EC 1.2.1.76), encoded by k141_33_37.

Thiamin Biosynthesis
- L-Cysteine + 1-deoxy-D-xylulose + L-Tyrosine → 4-Hydroxy-benzyl alcohol + 4-Methyl-5-(2-hydroxyethyl)-thiazole + CO2 + H2O + 2 H+ + Ammonium + Pyruvate in the cytosol. THZSN, encoded by k141_59_97.

Aminosugar metabolism
- H2O + UDP-N-acetyl-D-glucosamine ⇌ N-Acetyl-D-mannosamine + H+ + UDP in the cytosol. UDP-N-acetyl-D-glucosamine 2-epimerase (Hydrolysis) (EC 3.2.1.183, 5.1.3.14, 5.1.3.7), encoded by k141_26_38 or k141_56_192.
- UDP-N-acetyl-D-glucosamine ⇌ UDP-N-acetyl-D-galactosamine in the cytosol. UDP-N-acetylglucosamine 4-epimerase (EC 5.1.3.2, 5.1.3.7), encoded by k141_36_34 or k141_56_192.

Peptidoglycan Metabolism
- Undecaprenyl-diphospho-N-acetylmuramoyl-L-alanyl-gamma-D-glutamyl-L-lysyl-D-alanyl-D-alanine + UDP-N-acetyl-D-glucosamine → H+ + Undecaprenyl-diphospho-N-acetylmuramoyl-(N-acetylglucosamine)-L-alanyl-gamma-D-glutamyl-L-lysyl-D-alanyl-D-alanine + UDP in the cytosol. UDP-N-acetylglucosamine-N-acetylmuramyl-(pentapeptide)pyrophosphoryl-undecaprenol N-acetylglucosamine transferase (EC 2.4.1.227), encoded by k141_39_33.